One subsystem of 645462.3 (emmamglass/PATHGENN), a genome-scale metabolic model of Clostridioides difficile CD196: 13 reactions and 40 genes.
The model file names no subsystems; reactions are grouped by the subsystem or pathway that their identifiers have in BiGG, VMH, KEGG or MetaCyc, so a group may be only a fragment of its pathway.
The model names genes by KEGG entries, such as cdf:CD630_00430. These are probably homologs, not this organism's own genes.

1. Protein-N(pai)-phosphohistidine:sugar N(pai)-phosphotransferase, EC 2.7.1.69
   Dulcose + Protein N-pros-phosphohistidine <-> Galactitol 1-phosphate + Protein histidine  (cytosol)
   Genes: cdf:CD630_00430 or cdc:CD196_2168 or cdf:CD630_00410 or cdf:CD630_22820 or cdc:CD196_2135 or cdc:CD196_2170 or cdf:CD630_23260 or toc:Toce_1446 or cdc:CD196_0043 or cdc:CD196_2136 or cdc:CD196_0964

2. Protein-N(pai)-phosphohistidine:sugar N(pai)-phosphotransferase, EC 2.7.1.69
   beta-Lactose + Protein N-pros-phosphohistidine <-> Lactose-6-phosphate + Protein histidine  (cytosol)
   Genes: sri:SELR_04240 or csb:CLSA_c41100 or sscu:CEP64_06360 or ssch:LH95_06740 or san:gbs1330 or str:Sterm_3458 or str:Sterm_3457 or stb:SGPB_0908 or roc:HF520_11835 or cbv:U729_2187 or lalw:BTM29_10595 or lfm:LF20184_07460 or cia:BEN51_10670 or sll:SLITO_v1c06890 or erm:EYR00_14535

3. Protein-N(pai)-phosphohistidine:N-Acetyl-D-galactosamine N(pai)-phosphotransferase, EC 2.7.1.69
   N-Acetyl-beta-D-galactosamine + Protein N-pros-phosphohistidine <-> N-Acetyl-D-galactosamine 6-phosphate + Protein histidine  (cytosol)
   Genes: stea:C0679_02715 or arf:AR1Y2_0555

4. Stachyose Fructohydrolase, EC 3.2.1.26
   Stachyose + H2O <-> Manninotriose + D-Fructose  (cytosol)
   Genes: cdc:CD196_1725

5. Sucrose Alpha-Glucohydrolase, EC 3.2.1.10, 3.2.1.20, 3.2.1.26
   H2O + Sucrose <-> D-Fructose + ALPHA-D-GLUCOSE  (cytosol)
   Genes: cdc:CD196_1725 or cdc:CD196_0424 or bif:N288_07385

6. Raffinose Fructohydrolase, EC 3.2.1.26
   Melitose + H2O <-> Melibiose + D-Fructose  (cytosol)
   Genes: cdc:CD196_1725

7. UDPglucose:alpha-D-galactose-1-phosphate uridylyltransferase, EC 2.7.7.12
   UDP-glucose + D-Galactose 1-phosphate <-> UDP-galactose + Glucose-1-phosphate  (cytosol)
   Genes: cdc:CD196_1203

8. 4-epimerase, EC 5.1.3.2
   UDP-glucose <-> UDP-galactose  (cytosol)
   Genes: cdc:CD196_2555

9. CTP:D-Tagatose 6-phosphate 1-phosphotransferase, EC 2.7.1.11
   D-Tagatose 6-phosphate + CTP <-> H+ + CDP + D-Tagatose 1,6-biphosphate  (cytosol)
   Genes: pdc:CDIF630_03359 or cdf:CD630_33950

10. D-Tagatose 1,6-Bisphosphate D-Glyceraldehyde-3-Phosphate-Lyase (Glycerone-Phosphate-Forming), EC 4.1.2.40
   D-Tagatose 1,6-biphosphate <-> Glycerone-phosphate + Glyceraldehyde3-phosphate  (cytosol)
   Genes: cdc:CD196_2866 or lgo:JCM16774_0618 or cdc:CD196_3224

11. ITP:D-Tagatose 6-phosphate 1-phosphotransferase, EC 2.7.1.11
   ITP + D-Tagatose 6-phosphate <-> IDP + H+ + D-Tagatose 1,6-biphosphate  (cytosol)
   Genes: pdc:CDIF630_03359 or cdf:CD630_33950

12. UTP:D-Tagatose 6-phosphate 1-phosphotransferase, EC 2.7.1.11
   UTP + D-Tagatose 6-phosphate <-> UDP + H+ + D-Tagatose 1,6-biphosphate  (cytosol)
   Genes: pdc:CDIF630_03359 or cdf:CD630_33950

13. ATP:D-tagatose-6-phosphate 1-phosphotransferase, EC 2.7.1.11, 2.7.1.144, 2.7.1.56
   ATP + D-Tagatose 6-phosphate <-> ADP + H+ + D-Tagatose 1,6-biphosphate  (cytosol)
   Genes: pdc:CDIF630_03359 or cdf:CD630_33950 or cdf:CD630_31100 or cdc:CD196_3227

Subsystem: Galactose metabolism